One subsystem of GCA_000026225.1 (dienerlab/2026_strain_course), a genome-scale metabolic model of an organism or community that the file does not name: 3 reactions and 6 genes.

1. ATP:L-aspartate 4-phosphotransferase, EC 2.7.2.4
   ATP + L-Aspartate <-> ADP + 4-Phospho-L-aspartate  (cytosol)
   Genes: CU928158_2_1 or CU928158_2_3618 or CU928158_2_3887

2. L-Aspartate-4-semialdehyde:NADP+ oxidoreductase (phosphorylating), EC 1.2.1.11
   Phosphate + NADP + L-Aspartate4-semialdehyde <-> H+ + NADPH + 4-Phospho-L-aspartate  (cytosol)
   Genes: CU928158_2_3240 or CU928158_2_781

3. L-Aspartate-4-semialdehyde hydro-lyase (adding pyruvate and cyclizing), EC 4.3.3.7
   Pyruvate + L-Aspartate4-semialdehyde -> H2O + H+ + (2S,4S)-4-Hydroxy-2,3,4,5-tetrahydrodipicolinate  (cytosol)
   Genes: CU928158_2_641

Subsystem: dipicolinate biosynthesis